One subsystem of Lactobacillus ruminis ATCC 25644 (Tjmoutinho/Lactobacillus), a genome-scale metabolic model of Ligilactobacillus ruminis ATCC 25644: 13 reactions and 13 genes.
The model file names no subsystems; reactions are grouped by the subsystem or pathway that their identifiers have in BiGG, VMH, KEGG or MetaCyc, so a group may be only a fragment of its pathway.

1. 5-Amino-2-oxopentanoate:2-oxoglutarate aminotransferase, EC 2.6.1.9
   2-Oxoglutarate + L-histidinol-phosphate <=> L-Glutamate + imidazole acetol-phosphate  (cytosol)
   Genes: 525362_._12_._peg_._1699 or 525362_._12_._peg_._1936

2. N-Formimino-L-glutamate formiminohydrolase, EC 3.5.3.8
   L-Glutamate + Formamide => H2O + N-Formimino-L-glutamate  (cytosol)
   Genes: 525362_._12_._peg_._907

3. 5-Formiminotetrahydrofolate:L-glutamate N-formiminotransferase, EC 2.1.2.5
   L-Glutamate + 5-Formiminotetrahydrofolate <=> Tetrahydrofolate + N-Formimino-L-glutamate  (cytosol)
   Genes: 525362_._12_._peg_._333

4. 1-(5-phospho-D-ribosyl)-ATP:diphosphate phospho-alpha-D-ribosyl-transferase, EC 2.4.2.17
   ATP + PRPP => PPi + H+ + Phosphoribosyl-ATP  (cytosol)
   Genes: 525362_._12_._peg_._1927

5. Phosphoribosyl-ATP pyrophosphohydrolase, EC 3.6.1.31
   H2O + Phosphoribosyl-ATP => PPi + 2 H+ + Phosphoribosyl-AMP  (cytosol)
   Genes: 525362_._12_._peg_._1934 and 525362_._12_._peg_._1935

6. 1-(5-phospho-D-ribosyl)-AMP 1,6-hydrolase, EC 3.5.4.19
   H2O + Phosphoribosyl-AMP <=> phosphoribosylformiminoaicar-phosphate  (cytosol)
   Genes: 525362_._12_._peg_._1934 and 525362_._12_._peg_._1935

7. N-(5'-Phospho-D-ribosylformimino)-5-amino-1- (5''-phospho-D-ribosyl)-4-imidazolecarboxamide ketol-isomerase, EC 5.3.1.16
   H+ + phosphoribosylformiminoaicar-phosphate <=> phosphoribulosylformimino-AICAR-phosphate  (cytosol)
   Genes: 525362_._12_._peg_._1932

8. Imidazole-glycerol-3-phosphate synthase, EC 2.4.2.-, 4.1.3.-, 4.3.2.10
   L-Glutamine + phosphoribulosylformimino-AICAR-phosphate => L-Glutamate + 2 H+ + D-erythro-imidazol-glycerol-phosphate + AICAR  (cytosol)
   Genes: 525362_._12_._peg_._1933

9. D-erythro-1-(Imidazol-4-yl)glycerol 3-phosphate hydro-lyase, EC 4.2.1.19
   D-erythro-imidazol-glycerol-phosphate => H2O + imidazole acetol-phosphate  (cytosol)
   Genes: 525362_._12_._peg_._1930

10. L-Histidinol-phosphate phosphohydrolase, EC 3.1.3.15
   H2O + L-histidinol-phosphate => Phosphate + L-Histidinol  (cytosol)
   Genes: 525362_._12_._peg_._1925

11. L-Histidinol:NAD+ oxidoreductase, EC 1.1.1.23
   NAD + L-Histidinol <=> NADH + H+ + L-Histidinal  (cytosol)
   Genes: 525362_._12_._peg_._1929 or 525362_._12_._peg_._1929

12. L-Histidinal:NAD+ oxidoreductase, EC 1.1.1.23
   H2O + NAD + L-Histidinal => NADH + 2 H+ + L-Histidine  (cytosol)
   Genes: 525362_._12_._peg_._1929 or 525362_._12_._peg_._1929

13. N-Formyl-L-aspartate amidohydrolase, EC 3.5.1.15, 3.5.1.8
   H2O + N-Formyl-L-aspartate <=> L-Aspartate + Formate  (cytosol)
   Genes: 525362_._12_._peg_._57

Subsystem: Histidine metabolism